Model Exported from COBRA Toolbox (emilpaulitz/PCM): Lysine biosynthesis
Organism: an organism or community that the file does not name
6 reactions and 5 genes.

reaction | equation | compartment | EC | gene rule | PMID
ATP:L-aspartate 4-phosphotransferase | Adenosine 5-triphosphate + Aspartate -> Adenosine 5-diphosphate + Aspartyl-4-phosphate | chloroplast | 2.7.2.4 | LOC112274148 or LOC112274716 or LOC112277534 | -
L-Aspartate-4-semialdehyde:NADP+ oxidoreductase (phosphorylating) | NADP+ + Orthophosphate + Aspartate 4-semialdehyde <-> NADPH + H+, proton + Aspartyl-4-phosphate | chloroplast | 1.2.1.11 | LOC112282327 | -
L-Homoserine:NAD+ oxidoreductase | NAD+ + Homoserine <-> NADH + H+, proton + Aspartate 4-semialdehyde | chloroplast | 1.1.1.3 | - | -
2,3,4,5-tetrahydrodipicolinate:NADP+ 4-oxidoreductase | H2O, water + NADP+ + 2,3,4,5-Tetrahydrodipicolinate <-> NADPH + H+, proton + (2S,4S)-4-Hydroxy-2,3,4,5-tetrahydrodipicolinate | chloroplast | 1.17.1.8 | - | -
LL-2,6-diaminoheptanedioate:2-oxoglutarate aminotransferase | alpha-Ketoglutarate, 2-Oxoglutarate + Diaminopimelate <-> H2O, water + Glutamate + H+, proton + 2,3,4,5-Tetrahydrodipicolinate | chloroplast | 2.6.1.83 | LOC112290581 | -
LL-2,6-Diaminoheptanedioate 2-epimerase | Diaminopimelate <-> meso-Diaminopimelate | chloroplast | 5.1.1.7 | - | -

Genes: LOC112274148, LOC112274716, LOC112277534, LOC112282327, LOC112290581